Path2Models BMID000000141868: Alanine, aspartate and glutamate metabolism
Organism: Microlunatus phosphovorus (strain ATCC 700054 / DSM 10555 / JCM 9379 / NBRC 101784 / NCIMB 13414 / VKM Ac-1990 / NM-1)
29 reactions and 68 genes.
The model assigns no subsystems; reactions are grouped by the KEGG pathway of their KEGG reaction, so a group may be only a fragment of its pathway. Arrows are two-way because the pipeline did not curate directions.

- H2O + L-glutamine zwitterion + 5-phosphoribosyl diphosphate ⇌ diphosphate(3-) + 5-phosphonato-D-ribosylaminium(1-) + L-glutamate in the intracellular. 5-phosphoribosylamine:diphosphate phospho-alpha-D-ribosyltransferase (glutamate-amidating) (EC 2.4.2.14), encoded by MLP_06900 or MetaCyc_GHBY_694_MONOMER.
- H2O + 2 ATP + L-glutamine zwitterion + bicarbonate ⇌ 2 H(+) + carbamoyl phosphate(2-) + 2 ADP + L-glutamate + phosphate in the intracellular. hydrogen-carbonate:L-glutamine amido-ligase (ADP-forming, carbamate-phosphorylating) (EC 6.3.5.5), encoded by MLP_26380 or MLP_26390 or MetaCyc_GHBY_2660_MONOMER or MetaCyc_GHBY_2661_MONOMER.
- H(+) + N-carbamoyl-L-aspartate(2-) + phosphate ⇌ carbamoyl phosphate(2-) + L-aspartate(1-) in the intracellular. carbamoyl-phosphate:L-aspartate carbamoyltransferase (EC 2.1.3.2), encoded by MLP_36880 or MetaCyc_GHBY_3711_MONOMER.
- H(+) + IMP(2-) + L-aspartate(1-) + GTP ⇌ 2 H(+) + GDP(2-) + N(6)-(1,2-dicarboxylatoethyl)-AMP(4-) + phosphate in the intracellular. IMP:L-aspartate ligase (GDP-forming) (EC 6.3.4.4), encoded by MLP_06600 or MetaCyc_GHBY_664_MONOMER.
- AMP + fumarate(2-) ⇌ N(6)-(1,2-dicarboxylatoethyl)-AMP(4-) in the intracellular. N6-(1,2-dicarboxyethyl)AMP AMP-lyase (fumarate-forming) (EC 4.3.2.2), encoded by MLP_06700 or MetaCyc_GHBY_674_MONOMER.
- H2O + ATP + L-glutamine zwitterion + L-aspartate(1-) ⇌ H(+) + diphosphate(3-) + AMP + L-asparagine zwitterion + L-glutamate in the intracellular. L-aspartate:L-glutamine amido-ligase (AMP-forming) (EC 6.3.5.4), encoded by MLP_48850 or MLP_29110 or MLP_29120 or MetaCyc_GHBY_4910_MONOMER.
- H(+) + diphosphate(3-) + AMP + L-asparagine zwitterion ⇌ NH4(+) + ATP + L-aspartate(1-) in the intracellular. L-aspartate:ammonia ligase (AMP-forming) (EC 6.3.1.1, 6.3.5.4), encoded by MLP_48850 or MetaCyc_GHBY_4910_MONOMER.
- H2O + dioxygen + L-aspartate(1-) ⇌ NH4(+) + hydrogen peroxide + oxaloacetate in the intracellular. L-Aspartic acid:oxygen oxidoreductase (deaminating) (EC 1.4.3.15, 1.4.3.16, 1.4.3.2), encoded by MLP_46740.
- H2O + L-alanine zwitterion + NAD(+) ⇌ H(+) + NADH(2-) + NH4(+) + pyruvate in the intracellular. L-Alanine:NAD+ oxidoreductase (deaminating) (EC 1.4.1.1), encoded by MLP_09840 or MLP_17490 or MetaCyc_GHBY_992_MONOMER or MetaCyc_GHBY_1764_MONOMER.
- 2 H(+) + NADH(2-) + succinate(2-) ⇌ 4-oxobutanoate + H2O + NAD(+) in the intracellular. Succinate-semialdehyde:NAD+ oxidoreductase (EC 1.2.1.16, 1.2.1.24), encoded by MLP_12240 or MLP_16920 or MLP_21580 or MLP_24100 or MLP_35130.
- H(+) + NADH(2-) + 2-oxoglutarate + L-glutamine zwitterion ⇌ NAD(+) + 2 L-glutamate in the intracellular. L-glutamate:NAD+ oxidoreductase (transaminating) (EC 1.4.1.14), encoded by MLP_29110 or MLP_29120 or MLP_19820 or MLP_19830 or MLP_32280 or MLP_32750 or MLP_48850.
- oxaloacetate + L-glutamate ⇌ 2-oxoglutarate + L-aspartate(1-) in the intracellular. L-Aspartate:2-oxoglutarate aminotransferase (EC 2.6.1.1), encoded by MLP_19820 or MLP_19830 or MetaCyc_GHBY_1069_MONOMER or MetaCyc_GHBY_2000_MONOMER or MetaCyc_GHBY_2001_MONOMER.
- H(+) + 2-oxoglutarate + L-glutamine zwitterion + NADPH ⇌ NADP(+) + 2 L-glutamate in the intracellular. L-Glutamate:NADP+ oxidoreductase (transaminating) (EC 1.4.1.13), encoded by MLP_29110 or MLP_29120 or MLP_19820 or MLP_19830 or MLP_32280 or MLP_32750 or MLP_48850 or MetaCyc_GHBY_2933_MONOMER or MetaCyc_GHBY_2934_MONOMER.
- H2O + NAD(+) + L-glutamate ⇌ H(+) + NADH(2-) + NH4(+) + 2-oxoglutarate in the intracellular. L-glutamate:NAD+ oxidoreductase (deaminating) (EC 1.4.1.2, 1.4.1.3, 1.4.1.4), encoded by MLP_32280 or MLP_32750 or MLP_19820 or MLP_19830 or MLP_29110 or MLP_29120 or MetaCyc_GHBY_3249_MONOMER.
- H2O + NADP(+) + L-glutamate ⇌ H(+) + NH4(+) + 2-oxoglutarate + NADPH in the intracellular. L-Glutamate:NADP+ oxidoreductase (deaminating) (EC 1.4.1.13, 1.4.1.2, 1.4.1.3, 1.4.1.4), encoded by MLP_32750 or MLP_19820 or MLP_19830 or MLP_29110 or MLP_29120 or MLP_32280 or MetaCyc_GHBY_2933_MONOMER or MetaCyc_GHBY_2934_MONOMER or MetaCyc_GHBY_3296_MONOMER.
- 4-oxobutanoate + L-glutamate ⇌ 4-aminobutanoate + 2-oxoglutarate in the intracellular. 4-aminobutanoate:2-oxoglutarate aminotransferase (EC 2.6.1.19), encoded by MLP_35140 or MetaCyc_GHBY_3536_MONOMER.
- 4-oxobutanoate + L-alanine zwitterion ⇌ 4-aminobutanoate + pyruvate in the intracellular. 4-aminobutyrate transaminase (pyruvate dependent) (EC 2.6.1.-, 2.6.1.96), encoded by MLP_35140.
- pyruvate + L-glutamate ⇌ 2-oxoglutarate + L-alanine zwitterion in the intracellular. L-Alanine:2-oxoglutarate aminotransferase (EC 2.6.1.2), encoded by MLP_09840 or MLP_17490 or MLP_19820 or MLP_19830.
- pyruvate + glycine ⇌ L-alanine zwitterion + glyoxylate in the intracellular. L-Alanine:glyoxylate aminotransferase (EC 2.6.1.44), encoded by MLP_09840 or MLP_17490 or MetaCyc_GHBY_2221_MONOMER.
- pyruvate + L-aspartate(1-) ⇌ L-alanine zwitterion + oxaloacetate in the intracellular. L-alanine:oxaloacetate aminotransferase (EC 2.6.1.12), encoded by MLP_09840 or MLP_17490.
- H(+) + L-glutamine zwitterion + ADP + phosphate ⇌ NH4(+) + ATP + L-glutamate in the intracellular. L-Glutamate:ammonia ligase (ADP-forming) (EC 6.3.1.2), encoded by MLP_18440 or MLP_42440 or MLP_42620 or MetaCyc_GHBY_1859_MONOMER or MetaCyc_GHBY_4271_MONOMER or MetaCyc_GHBY_4289_MONOMER.
- 2 H2O + (S)-1-pyrroline-5-carboxylate + NAD(+) ⇌ H(+) + NADH(2-) + L-glutamate in the intracellular. (S)-1-pyrroline-5-carboxylate:NAD+ oxidoreductase (EC 1.5.1.-, 1.5.1.12), encoded by MLP_40810 or MLP_50700.
- 2 H2O + (S)-1-pyrroline-5-carboxylate + NADP(+) ⇌ H(+) + NADPH + L-glutamate in the intracellular. (S)-1-pyrroline-5-carboxylate:NADP+ oxidoreductase (EC 1.5.1.12), encoded by MLP_40810 or MLP_50700 or MetaCyc_GHBY_2021_MONOMER or MetaCyc_GHBY_2022_MONOMER or MetaCyc_GHBY_4108_MONOMER or MetaCyc_GHBY_5099_MONOMER.
- L-glutamine zwitterion + beta-D-fructofuranose 6-phosphate(2-) ⇌ 2-ammonio-2-deoxy-D-glucopyranose 6-phosphate(1-) + L-glutamate in the intracellular. L-glutamine:D-fructose-6-phosphate isomerase (deaminating) (EC 2.6.1.16), encoded by MLP_12000 or MLP_31710 or MLP_49920 or MetaCyc_GHBY_1211_MONOMER or MetaCyc_GHBY_3192_MONOMER.
- H2O + L-glutamine zwitterion ⇌ NH4(+) + L-glutamate in the intracellular. L-Glutamine amidohydrolase (EC 1.4.1.13, 1.4.7.1, 3.5.1.2, 3.5.1.38, 4.3.3.6, 6.3.5.4, 6.3.5.5), encoded by MLP_18440 or MLP_42440 or MLP_42620 or MetaCyc_GHBY_2690_MONOMER or MetaCyc_GHBY_2660_MONOMER or MetaCyc_GHBY_2661_MONOMER or MetaCyc_GHBY_2933_MONOMER or MetaCyc_GHBY_2934_MONOMER or MetaCyc_GHBY_4910_MONOMER.
- NH4(+) + L-aspartate(1-) ⇌ L-asparagine zwitterion + H2O in the intracellular. L-Asparagine amidohydrolase (EC 3.5.1.1, 3.5.1.38, 3.5.5.4), encoded by MLP_48850 or MetaCyc_GHBY_4778_MONOMER.
- 2 H(+) + succinate(2-) + NADPH ⇌ 4-oxobutanoate + H2O + NADP(+) in the intracellular. Succinate-semialdehyde:NADP+ oxidoreductase (EC 1.2.1.16, 1.2.1.79), encoded by MLP_12240 or MLP_16920 or MLP_21580 or MLP_24100 or MLP_35130 or MetaCyc_GHBY_1235_MONOMER or MetaCyc_GHBY_1704_MONOMER or MetaCyc_GHBY_2176_MONOMER or MetaCyc_GHBY_2432_MONOMER or MetaCyc_GHBY_3535_MONOMER.
- H(+) + diphosphate(3-) + AMP + (N(omega)-L-arginino)succinate(1-) ⇌ L-citrulline zwitterion + ATP + L-aspartate(1-) in the intracellular. L-Citrulline:L-aspartate ligase (AMP-forming) (EC 6.3.4.5), encoded by MLP_47280 or MetaCyc_GHBY_4756_MONOMER.
- L-argininium(1+) + fumarate(2-) ⇌ (N(omega)-L-arginino)succinate(1-) in the intracellular. 2-(Nomega-L-arginino)succinate arginine-lyase (fumarate-forming) (EC 4.3.2.1), encoded by MLP_17270 or MetaCyc_GHBY_1740_MONOMER.